Cardiolipin Biosynthesis CL(i-13:0/i-15:0/a-17:0/a-21:0) (SMP0057920, PW058845)

Organism: Homo sapiens
Category: Disease

Steps:
1. NADH + Dihydroxyacetone phosphate + Hydrogen Ion => NAD + Glycerol 3-phosphate; catalysed by Glycerol-3-phosphate dehydrogenase [NAD(+)], cytoplasmic (GPD1)
2. Isotridecanoyl-CoA + Glycerol 3-phosphate => Coenzyme A + LPA(i-13:0/0:0); catalysed by Glycerol-3-phosphate acyltransferase 1, mitochondrial (GPAM)
3. LPA(i-13:0/0:0) + Isopentadecanoyl-CoA => Coenzyme A + PA(i-13:0/i-15:0); catalysed by 1-acyl-sn-glycerol-3-phosphate acyltransferase epsilon (AGPAT5)
4. PA(i-13:0/i-15:0) + Cytidine triphosphate => CDP-DG(i-13:0/i-15:0) + Pyrophosphate; catalysed by Phosphatidate cytidylyltransferase 2 (CDS2); EC 2.7.7.41
5. CDP-DG(i-13:0/i-15:0) + Glycerol 3-phosphate => Cytidine monophosphate + PGP(i-13:0/i-15:0); catalysed by CDP-diacylglycerol--glycerol-3-phosphate 3-phosphatidyltransferase, mitochondrial (PGS1); EC 2.7.8.5
6. Water + PGP(i-13:0/i-15:0) => PG(i-13:0/i-15:0) + Phosphate; catalysed by Phosphatidylglycerophosphatase and protein-tyrosine phosphatase 1 (PTPMT1)
7. PG(i-13:0/i-15:0) + CDP-DG(a-17:0/a-21:0) => Cytidine monophosphate + CL(i-13:0/i-15:0/a-17:0/a-21:0); catalysed by Cardiolipin synthase (CRLS1)

Linked pathways:
Glycolysis via Dihydroxyacetone phosphate

Proteins:
Phosphatidate cytidylyltransferase 2 (CDS2, O95674); Cardiolipin synthase (CRLS1, Q9UJA2); CDP-diacylglycerol--glycerol-3-phosphate 3-phosphatidyltransferase, mitochondrial (PGS1, Q32NB8); Glycerol-3-phosphate acyltransferase 1, mitochondrial (GPAM, Q9HCL2); Glycerol-3-phosphate dehydrogenase [NAD(+)], cytoplasmic (GPD1, P21695); Phosphatidylglycerophosphatase and protein-tyrosine phosphatase 1 (PTPMT1, Q8WUK0); 1-acyl-sn-glycerol-3-phosphate acyltransferase epsilon (AGPAT5, Q9NUQ2)

Metabolites:
CDP-DG(a-17:0/a-21:0); CDP-DG(i-13:0/i-15:0); CL(i-13:0/i-15:0/a-17:0/a-21:0); Coenzyme A; Cytidine monophosphate; Cytidine triphosphate; Dihydroxyacetone phosphate; Glycerol 3-phosphate; Hydrogen Ion; Isopentadecanoyl-CoA; Isotridecanoyl-CoA; LPA(i-13:0/0:0); NAD; NADH; PA(i-13:0/i-15:0); PG(i-13:0/i-15:0); PGP(i-13:0/i-15:0); Phosphate; Pyrophosphate; Water

Description:
Cardiolipin (CL) is an important component of the inner mitochondrial membrane where it constitutes about 20% of the total lipid composition. It is essential for the optimal function of numerous enzymes that are involved in mitochondrial energy metabolism. (Wikipedia) Cardiolipin biosynthesis occurs mainly in the mitochondria, but there also exists an alternative synthesis route for CDP-diacylglycerol that takes place in the endoplasmic reticulum. This second route may supplement this pathway. All membrane-localized enzymes are coloured dark green in the image. First, dihydroxyacetone phosphate (or glycerone phosphate) from glycolysis is used by the cytosolic enzyme glycerol-3-phosphate dehydrogenase [NAD(+)] to synthesize sn-glycerol 3-phosphate. Second, the mitochondrial outer membrane enzyme glycerol-3-phosphate acyltransferase esterifies an acyl-group to the sn-1 position of sn-glycerol 3-phosphate to form 1-acyl-sn-glycerol 3-phosphate (lysophosphatidic acid or LPA). Third, the enzyme 1-acyl-sn-glycerol-3-phosphate acyltransferase converts LPA into phosphatidic acid (PA or 1,2-diacyl-sn-glycerol 3-phosphate) by esterifying an acyl-group to the sn-2 position of the glycerol backbone. PA is then transferred to the inner mitochondrial membrane to continue cardiolipin synthesis. Fourth, magnesium-dependent phosphatidate cytidylyltransferase catalyzes the conversion of PA into CDP-diacylglycerol. Fifth, CDP-diacylglycerol--glycerol-3-phosphate 3-phosphatidyltransferase synthesizes phosphatidylglycerophosphate (PGP). Sixth, phosphatidylglycerophosphatase and protein-tyrosine phosphatase dephosphorylates PGP to form phosphatidylglycerol (PG). Last, cardiolipin synthase catalyzes the synthesis of cardiolipin by transferring a phosphatidyl group from a second CDP-diacylglycerol to PG. It requires a divalent metal cation cofactor. Newly synthesized cardiolipins undergo remodeling, a process carried out by the enzyme tafazzin. A mutated tafazzin gene disrupts this post-synthetic remodeling and causes Barth syndrome (BTHS), an X-linked human disease (PMID: 16973164). BTHS patients seem to lack acyl specificity and consequently, many potential cardiolipin species can exist (PMID: 16226238).

References:
PMID 16678169, PMID 21173190, PMID 22409430, PMID 18238778, PMID 16460752, PMID 24549054, PMID 7772607, PMID 14702039, PMID 17974005